Pathway: Metabolic pathways - Citrobacter arsenatis (part 2 of 10)
KEGG pathway cars01100
Organism: Citrobacter arsenatis (Prokaryotes > Bacteria > Enterobacteria > Citrobacter)
Derived from the reference map by orthology, which does not show that the pathway is active here.

[De novo purine biosynthesis, PRPP + glutamine => IMP (module M00048, complete in this genome)]
(11) 1-(5'-Phosphoribosyl)-5-formamido-4-imidazolecarboxamide <=> IMP. IMP + H2O <=> 1-(5'-Phosphoribosyl)-5-formamido-4-imidazolecarboxamide (R01127, EC 3.5.4.10). Catalysed by phosphoribosylaminoimidazolecarboxamide formyltransferase / IMP cyclohydrolase: purH.

[Pentose phosphate pathway (Pentose phosphate cycle) (module M00004, complete in this genome)]
(1) beta-D-Glucose 6-phosphate <=> D-Glucono-1,5-lactone 6-phosphate. beta-D-Glucose 6-phosphate + NADP+ <=> D-Glucono-1,5-lactone 6-phosphate + NADPH + H+ (R02736, EC 1.1.1.363, 1.1.1.49). Catalysed by glucose-6-phosphate 1-dehydrogenase: zwf (E1B03_15955). Alternatively: beta-D-Glucose 6-phosphate + NAD+ <=> D-Glucono-1,5-lactone 6-phosphate + NADH + H+ (R10907, EC 1.1.1.363). Catalysed by glucose-6-phosphate 1-dehydrogenase: zwf.
(2) D-Glucono-1,5-lactone 6-phosphate <=> 6-Phospho-D-gluconate. D-Glucono-1,5-lactone 6-phosphate + H2O <=> 6-Phospho-D-gluconate (R02035, EC 3.1.1.31). Catalysed by 6-phosphogluconolactonase: E1B03_09000.
(3) 6-Phospho-D-gluconate <=> D-Ribulose 5-phosphate. 6-Phospho-D-gluconate + NADP+ <=> D-Ribulose 5-phosphate + CO2 + NADPH + H+ (R01528, EC 1.1.1.44). Catalysed by 6-phosphogluconate dehydrogenase: gndA (E1B03_16940). Alternatively: 6-Phospho-D-gluconate + NAD+ <=> D-Ribulose 5-phosphate + CO2 + NADH + H+ (R10221, EC 1.1.1.343). Catalysed by 6-phosphogluconate dehydrogenase: gndA.
(4) D-Ribulose 5-phosphate <=> D-Xylulose 5-phosphate (R01529, EC 5.1.3.1). Catalysed by ribulose-phosphate 3-epimerase: E1B03_24410.
(5) From the product of step 3: D-Ribulose 5-phosphate <=> D-Ribose 5-phosphate. D-Ribose 5-phosphate <=> D-Ribulose 5-phosphate (R01056, EC 5.3.1.6). Catalysed by ribose 5-phosphate isomerase A: rpiA (E1B03_21840).
(6) D-Ribose 5-phosphate + D-Xylulose 5-phosphate <=> Sedoheptulose 7-phosphate + D-Glyceraldehyde 3-phosphate. Sedoheptulose 7-phosphate + D-Glyceraldehyde 3-phosphate <=> D-Ribose 5-phosphate + D-Xylulose 5-phosphate (R01641, EC 2.2.1.1). Catalysed by transketolase: tkt (E1B03_19285), tkt (E1B03_21930).
(7) Sedoheptulose 7-phosphate + D-Glyceraldehyde 3-phosphate <=> D-Erythrose 4-phosphate + D-Fructose 6-phosphate (R08575, EC 2.2.1.2). Catalysed by transaldolase: tal (E1B03_04570).
(8) D-Erythrose 4-phosphate + D-Xylulose 5-phosphate <=> D-Fructose 6-phosphate + D-Glyceraldehyde 3-phosphate. D-Fructose 6-phosphate + D-Glyceraldehyde 3-phosphate <=> D-Erythrose 4-phosphate + D-Xylulose 5-phosphate (R01067, EC 2.2.1.1). Catalysed by transketolase: tkt.
(9) D-Fructose 6-phosphate <=> alpha-D-Glucose 6-phosphate. alpha-D-Glucose 6-phosphate <=> D-Fructose 6-phosphate (R13199, EC 5.3.1.9). Catalysed by glucose-6-phosphate isomerase: E1B03_02585; glucose-6-phosphate isomerase, archaeal: E1B03_04660, E1B03_04665.
(10) alpha-D-Glucose 6-phosphate <=> beta-D-Glucose 6-phosphate (R02739, EC 5.1.3.15, 5.3.1.9). Catalysed by glucose-6-phosphate 1-epimerase: E1B03_11590; glucose-6-phosphate isomerase: E1B03_02585; glucose-6-phosphate isomerase, archaeal: E1B03_04660, E1B03_04665.

[Valine/isoleucine biosynthesis, pyruvate => valine / 2-oxobutanoate => isoleucine (module M00019, complete in this genome)]
(1) Pyruvate <=> (S)-2-Acetolactate. (S)-2-Acetolactate + CO2 <=> 2 Pyruvate (R00226, EC 2.2.1.6). Catalysed by acetolactate synthase I/II/III large subunit: E1B03_01230, ilvI (E1B03_04935), ilvB (E1B03_25985); acetolactate synthase I/III small subunit: ilvN (E1B03_04940), ilvN (E1B03_25980); acetolactate synthase II small subunit: ilvM (E1B03_01235).
(2) (S)-2-Acetolactate <=> 3-Hydroxy-3-methyl-2-oxobutanoic acid (R05071, EC 1.1.1.86). Catalysed by ketol-acid reductoisomerase: ilvC (E1B03_01265).
(3) 3-Hydroxy-3-methyl-2-oxobutanoic acid => (R)-2,3-Dihydroxy-3-methylbutanoate. (R)-2,3-Dihydroxy-3-methylbutanoate + NADP+ <=> 3-Hydroxy-3-methyl-2-oxobutanoic acid + NADPH + H+ (R04440, EC 1.1.1.86). Catalysed by ketol-acid reductoisomerase: ilvC.
  Alternative to steps 2-3: (S)-2-Acetolactate => (R)-2,3-Dihydroxy-3-methylbutanoate. (R)-2,3-Dihydroxy-3-methylbutanoate + NADP+ <=> (S)-2-Acetolactate + NADPH + H+ (R04439, EC 1.1.1.86). Catalysed by ketol-acid reductoisomerase: ilvC.
(4) (R)-2,3-Dihydroxy-3-methylbutanoate <=> 3-Methyl-2-oxobutanoic acid. (R)-2,3-Dihydroxy-3-methylbutanoate <=> 3-Methyl-2-oxobutanoic acid + H2O (R04441, EC 4.2.1.9). Catalysed by dihydroxy-acid dehydratase: ilvD (E1B03_01245), ilvD (E1B03_12315).
(5) 3-Methyl-2-oxobutanoic acid <=> L-Valine. L-Valine + 2-Oxoglutarate <=> 3-Methyl-2-oxobutanoic acid + L-Glutamate (R01214, EC 2.6.1.42). Catalysed by branched-chain amino acid aminotransferase: E1B03_01240.
(6) New starting compound: 2-Oxobutanoate <=> (S)-2-Aceto-2-hydroxybutanoate. Pyruvate + 2-Oxobutanoate <=> (S)-2-Aceto-2-hydroxybutanoate + CO2 (R08648, EC 2.2.1.6). Catalysed by acetolactate synthase I/II/III large subunit: E1B03_01230, ilvI, ilvB; acetolactate synthase I/III small subunit: ilvN; acetolactate synthase II small subunit: ilvM.
(7) (S)-2-Aceto-2-hydroxybutanoate <=> (R)-3-Hydroxy-3-methyl-2-oxopentanoate (R05069, EC 1.1.1.86). Catalysed by ketol-acid reductoisomerase: ilvC.
(8) (R)-3-Hydroxy-3-methyl-2-oxopentanoate => (R)-2,3-Dihydroxy-3-methylpentanoate. (R)-2,3-Dihydroxy-3-methylpentanoate + NADP+ <=> (R)-3-Hydroxy-3-methyl-2-oxopentanoate + NADPH + H+ (R05068, EC 1.1.1.86). Catalysed by ketol-acid reductoisomerase: ilvC.
(9) (R)-2,3-Dihydroxy-3-methylpentanoate <=> (S)-3-Methyl-2-oxopentanoic acid. (R)-2,3-Dihydroxy-3-methylpentanoate <=> (S)-3-Methyl-2-oxopentanoic acid + H2O (R05070, EC 4.2.1.9). Catalysed by dihydroxy-acid dehydratase: ilvD.
(10) (S)-3-Methyl-2-oxopentanoic acid <=> L-Isoleucine. L-Isoleucine + 2-Oxoglutarate <=> (S)-3-Methyl-2-oxopentanoic acid + L-Glutamate (R02199, EC 2.6.1.42). Catalysed by branched-chain amino acid aminotransferase: E1B03_01240.

[Heme biosynthesis, plants and bacteria, glutamate => heme (module M00121, complete in this genome)]
(1) L-Glutamate <=> L-Glutamyl-tRNA(Glu). tRNA(Glu) + L-Glutamate + ATP <=> L-Glutamyl-tRNA(Glu) + Diphosphate + AMP (R05578, EC 6.1.1.17). Catalysed by glutamyl-tRNA synthetase: gltX (E1B03_18975).
(2) L-Glutamyl-tRNA(Glu) <=> (S)-4-Amino-5-oxopentanoate. L-Glutamyl-tRNA(Glu) + NADPH + H+ <=> (S)-4-Amino-5-oxopentanoate + tRNA(Glu) + NADP+ (R04109, EC 1.2.1.70). Catalysed by glutamyl-tRNA reductase: hemA (E1B03_14940).
(3) (S)-4-Amino-5-oxopentanoate <=> 5-Aminolevulinate. 5-Aminolevulinate <=> (S)-4-Amino-5-oxopentanoate (R02272, EC 5.4.3.8). Catalysed by glutamate-1-semialdehyde 2,1-aminomutase: hemL (E1B03_05280).
(4) 5-Aminolevulinate <=> Porphobilinogen. 2 5-Aminolevulinate <=> Porphobilinogen + 2 H2O (R00036, EC 4.2.1.24). Catalysed by porphobilinogen synthase: hemB (E1B03_06535).
(5) Porphobilinogen <=> Hydroxymethylbilane. 4 Porphobilinogen + H2O <=> Hydroxymethylbilane + 4 Ammonia (R00084, EC 2.5.1.61). Catalysed by hydroxymethylbilane synthase: hemC (E1B03_01405).
(6) Hydroxymethylbilane <=> Uroporphyrinogen III. Hydroxymethylbilane <=> Uroporphyrinogen III + H2O (R03165, EC 4.2.1.75). Catalysed by uroporphyrinogen-III synthase: hemD (E1B03_01400).
(7) Uroporphyrinogen III <=> Coproporphyrinogen III. Uroporphyrinogen III <=> Coproporphyrinogen III + 4 CO2 (R03197, EC 4.1.1.37). Catalysed by uroporphyrinogen decarboxylase: hemE (E1B03_02420).
(8) Coproporphyrinogen III <=> Protoporphyrinogen IX. Coproporphyrinogen III + Oxygen <=> Protoporphyrinogen IX + 2 CO2 + 2 H2O (R03220, EC 1.3.3.3). Catalysed by coproporphyrinogen III oxidase: hemF (E1B03_19185). Alternatively: Coproporphyrinogen III + 2 S-Adenosyl-L-methionine <=> Protoporphyrinogen IX + 2 CO2 + 2 L-Methionine + 2 5'-Deoxyadenosine (R06895, EC 1.3.98.3). Catalysed by oxygen-independent coproporphyrinogen III oxidase: hemN (E1B03_01695).
(9) Protoporphyrinogen IX <=> Protoporphyrin. Protoporphyrinogen IX + 3 Quinone <=> Protoporphyrin + 3 Hydroquinone (R09489, EC 1.3.5.3). Catalysed by menaquinone-dependent protoporphyrinogen oxidase: hemG (E1B03_01615).
(10) Protoporphyrin <=> Heme. Protoporphyrin + Fe2+ <=> Heme + 2 H+ (R00310, EC 4.98.1.1). Catalysed by protoporphyrin/coproporphyrin ferrochelatase: E1B03_07155.

[Histidine biosynthesis, PRPP => histidine (module M00026, complete in this genome)]
(1) 5-Phospho-alpha-D-ribose 1-diphosphate <=> 1-(5-Phospho-D-ribosyl)-ATP. 1-(5-Phospho-D-ribosyl)-ATP + Diphosphate <=> ATP + 5-Phospho-alpha-D-ribose 1-diphosphate (R01071, EC 2.4.2.17). Catalysed by ATP phosphoribosyltransferase: hisG (E1B03_16885).
(2) 1-(5-Phospho-D-ribosyl)-ATP <=> Phosphoribosyl-AMP. 1-(5-Phospho-D-ribosyl)-ATP + H2O <=> Phosphoribosyl-AMP + Diphosphate (R04035, EC 3.6.1.31). Catalysed by phosphoribosyl-AMP cyclohydrolase / phosphoribosyl-ATP pyrophosphohydrolase: E1B03_16920.
(3) Phosphoribosyl-AMP <=> 5-(5-Phospho-D-ribosylaminoformimino)-1-(5-phosphoribosyl)-imidazole-4-carboxamide. Phosphoribosyl-AMP + H2O <=> 5-(5-Phospho-D-ribosylaminoformimino)-1-(5-phosphoribosyl)-imidazole-4-carboxamide (R04037, EC 3.5.4.19). Catalysed by phosphoribosyl-AMP cyclohydrolase / phosphoribosyl-ATP pyrophosphohydrolase: E1B03_16920.
(4) 5-(5-Phospho-D-ribosylaminoformimino)-1-(5-phosphoribosyl)-imidazole-4-carboxamide <=> N-(5'-Phospho-D-1'-ribulosylformimino)-5-amino-1-(5''-phospho-D-ribosyl)-4-imidazolecarboxamide (R04640, EC 5.3.1.16). Catalysed by phosphoribosylformimino-5-aminoimidazole carboxamide ribotide isomerase: hisA (E1B03_16910).
(5) N-(5'-Phospho-D-1'-ribulosylformimino)-5-amino-1-(5''-phospho-D-ribosyl)-4-imidazolecarboxamide <=> D-erythro-1-(Imidazol-4-yl)glycerol 3-phosphate. N-(5'-Phospho-D-1'-ribulosylformimino)-5-amino-1-(5''-phospho-D-ribosyl)-4-imidazolecarboxamide + L-Glutamine <=> D-erythro-1-(Imidazol-4-yl)glycerol 3-phosphate + 1-(5'-Phosphoribosyl)-5-amino-4-imidazolecarboxamide + L-Glutamate (R04558, EC 4.3.2.10). Catalysed by imidazole glycerol-phosphate synthase subunit HisF: hisF (E1B03_16915); imidazole glycerol-phosphate synthase subunit HisH: hisH (E1B03_16905).
(6) D-erythro-1-(Imidazol-4-yl)glycerol 3-phosphate <=> 3-(Imidazol-4-yl)-2-oxopropyl phosphate. D-erythro-1-(Imidazol-4-yl)glycerol 3-phosphate <=> 3-(Imidazol-4-yl)-2-oxopropyl phosphate + H2O (R03457, EC 4.2.1.19). Catalysed by imidazoleglycerol-phosphate dehydratase / histidinol-phosphatase: hisB (E1B03_16900).
(7) 3-(Imidazol-4-yl)-2-oxopropyl phosphate <=> L-Histidinol phosphate. L-Histidinol phosphate + 2-Oxoglutarate <=> 3-(Imidazol-4-yl)-2-oxopropyl phosphate + L-Glutamate (R03243, EC 2.6.1.9). Catalysed by histidinol-phosphate aminotransferase: hisC (E1B03_16895).
(8) L-Histidinol phosphate <=> L-Histidinol. L-Histidinol phosphate + H2O <=> L-Histidinol + Orthophosphate (R03013, EC 3.1.3.15). Catalysed by imidazoleglycerol-phosphate dehydratase / histidinol-phosphatase: hisB.
(9) L-Histidinol <=> L-Histidinal. L-Histidinol + NAD+ <=> L-Histidinal + NADH + H+ (R03012, EC 1.1.1.23). Catalysed by histidinol dehydrogenase: hisD (E1B03_16890).
(10) L-Histidinal <=> L-Histidine. L-Histidinal + H2O + NAD+ <=> L-Histidine + NADH + H+ (R01163, EC 1.1.1.23). Catalysed by histidinol dehydrogenase: hisD.

[KDO2-lipid A biosynthesis, Raetz pathway, LpxL-LpxM type (module M00060, complete in this genome)]
(1) UDP-N-acetyl-alpha-D-glucosamine <=> UDP-3-O-(3-hydroxytetradecanoyl)-N-acetylglucosamine. (3R)-3-Hydroxytetradecanoyl-[acyl-carrier protein] + UDP-N-acetyl-alpha-D-glucosamine <=> Acyl-carrier protein + UDP-3-O-(3-hydroxytetradecanoyl)-N-acetylglucosamine (R04567, EC 2.3.1.129). Catalysed by UDP-N-acetylglucosamine acyltransferase: lpxA (E1B03_05405).
(2) UDP-3-O-(3-hydroxytetradecanoyl)-N-acetylglucosamine <=> UDP-3-O-(3-hydroxytetradecanoyl)-D-glucosamine. UDP-3-O-(3-hydroxytetradecanoyl)-N-acetylglucosamine + H2O <=> UDP-3-O-(3-hydroxytetradecanoyl)-D-glucosamine + Acetate (R04587, EC 3.5.1.108). Catalysed by UDP-3-O-[3-hydroxymyristoyl] N-acetylglucosamine deacetylase: lpxC (E1B03_05025).
(3) UDP-3-O-(3-hydroxytetradecanoyl)-D-glucosamine <=> UDP-2,3-bis(3-hydroxytetradecanoyl)glucosamine. UDP-3-O-(3-hydroxytetradecanoyl)-D-glucosamine + (3R)-3-Hydroxytetradecanoyl-[acyl-carrier protein] <=> UDP-2,3-bis(3-hydroxytetradecanoyl)glucosamine + Acyl-carrier protein (R04550, EC 2.3.1.191). Catalysed by UDP-3-O-[3-hydroxymyristoyl] glucosamine N-acyltransferase: lpxD (E1B03_05395).
(4) UDP-2,3-bis(3-hydroxytetradecanoyl)glucosamine <=> Lipid X. UDP-2,3-bis(3-hydroxytetradecanoyl)glucosamine + H2O <=> UMP + Lipid X (R04549, EC 3.6.1.54). Catalysed by UDP-2,3-diacylglucosamine hydrolase: lpxH (E1B03_07395).
(5) UDP-2,3-bis(3-hydroxytetradecanoyl)glucosamine + Lipid X <=> Lipid A disaccharide. UDP-2,3-bis(3-hydroxytetradecanoyl)glucosamine + Lipid X <=> UDP + Lipid A disaccharide (R04606, EC 2.4.1.182). Catalysed by lipid-A-disaccharide synthase: lpxB (E1B03_05410).
(6) Lipid A disaccharide <=> 2,3,2'3'-Tetrakis(3-hydroxytetradecanoyl)-D-glucosaminyl-1,6-beta-D-glucosamine 1,4'-bisphosphate. ATP + Lipid A disaccharide <=> ADP + 2,3,2'3'-Tetrakis(3-hydroxytetradecanoyl)-D-glucosaminyl-1,6-beta-D-glucosamine 1,4'-bisphosphate (R04657, EC 2.7.1.130). Catalysed by tetraacyldisaccharide 4'-kinase: lpxK (E1B03_09715).
(7) 2,3,2'3'-Tetrakis(3-hydroxytetradecanoyl)-D-glucosaminyl-1,6-beta-D-glucosamine 1,4'-bisphosphate <=> 3-Deoxy-D-manno-octulosonyl-lipid IV(A). 2,3,2'3'-Tetrakis(3-hydroxytetradecanoyl)-D-glucosaminyl-1,6-beta-D-glucosamine 1,4'-bisphosphate + CMP-3-deoxy-D-manno-octulosonate <=> 3-Deoxy-D-manno-octulosonyl-lipid IV(A) + CMP (R04658, EC 2.4.99.12). Catalysed by 3-deoxy-D-manno-octulosonic-acid transferase: E1B03_25615.
(8) 3-Deoxy-D-manno-octulosonyl-lipid IV(A) <=> KDO2-lipid IVA. 3-Deoxy-D-manno-octulosonyl-lipid IV(A) + CMP-3-deoxy-D-manno-octulosonate <=> KDO2-lipid IVA + CMP (R05074, EC 2.4.99.13). Catalysed by 3-deoxy-D-manno-octulosonic-acid transferase: E1B03_25615.
(9) KDO2-lipid IVA <=> Lauroyl-KDO2-lipid IV(A). Dodecanoyl-[acyl-carrier protein] + KDO2-lipid IVA <=> Lauroyl-KDO2-lipid IV(A) + Acyl-carrier protein (R05146, EC 2.3.1.241). Catalysed by Kdo2-lipid IVA lauroyltransferase/acyltransferase: lpxL (E1B03_10395).
(10) Lauroyl-KDO2-lipid IV(A) <=> KDO2-lipid A. Tetradecanoyl-[acp] + Lauroyl-KDO2-lipid IV(A) <=> KDO2-lipid A + Acyl-carrier protein (R05075, EC 2.3.1.243). Catalysed by lauroyl-Kdo2-lipid IVA myristoyltransferase: msbB (E1B03_15975).

[Glycolysis (Embden-Meyerhof pathway), glucose => pyruvate (module M00001, complete in this genome)]
(1) alpha-D-Glucose <=> alpha-D-Glucose 6-phosphate. ATP + alpha-D-Glucose <=> ADP + alpha-D-Glucose 6-phosphate (R01786, EC 2.7.1.2). Catalysed by glucokinase: E1B03_18920.
(2) alpha-D-Glucose 6-phosphate <=> D-Fructose 6-phosphate. Reaction R13199 (E1B03_02585, E1B03_04660, E1B03_04665), as in step 9 of module M00004.
(3) D-Fructose 6-phosphate <=> D-Fructose 1,6-bisphosphate. ATP + D-Fructose 6-phosphate <=> ADP + D-Fructose 1,6-bisphosphate (R00756, EC 2.7.1.11). Catalysed by 6-phosphofructokinase 1: pfkA (E1B03_01970); 6-phosphofructokinase 2: pfkB (E1B03_11890).
(4) D-Fructose 1,6-bisphosphate <=> Glycerone phosphate + D-Glyceraldehyde 3-phosphate (R01068, EC 4.1.2.13). Catalysed by fructose-bisphosphate aldolase, class II: E1B03_02895, fbaA (E1B03_21890), E1B03_25745, E1B03_25750; fructose-bisphosphate aldolase, class I: fbaB (E1B03_17335).
(5) Glycerone phosphate <=> D-Glyceraldehyde 3-phosphate. D-Glyceraldehyde 3-phosphate <=> Glycerone phosphate (R01015, EC 5.3.1.1). Catalysed by triosephosphate isomerase (TIM): tpiA (E1B03_01990).
(6) D-Glyceraldehyde 3-phosphate <=> 3-Phospho-D-glyceroyl phosphate. D-Glyceraldehyde 3-phosphate + Orthophosphate + NAD+ <=> 3-Phospho-D-glyceroyl phosphate + NADH + H+ (R01061, EC 1.2.1.12). Catalysed by glyceraldehyde 3-phosphate dehydrogenase (phosphorylating): gapA (E1B03_11595), gap (E1B03_12405).
(7) 3-Phospho-D-glyceroyl phosphate <=> 3-Phospho-D-glycerate. ATP + 3-Phospho-D-glycerate <=> ADP + 3-Phospho-D-glyceroyl phosphate (R01512, EC 2.7.2.3). Catalysed by phosphoglycerate kinase: E1B03_21895.
(8) 3-Phospho-D-glycerate <=> 2-Phospho-D-glycerate. 2-Phospho-D-glycerate <=> 3-Phospho-D-glycerate (R01518, EC 5.4.2.11, 5.4.2.12). Catalysed by 2,3-bisphosphoglycerate-dependent phosphoglycerate mutase: gpmA (E1B03_08940); 2,3-bisphosphoglycerate-independent phosphoglycerate mutase: gpmM (E1B03_25530); 2,3-bisphosphoglycerate-dependent phosphoglycerate mutase: gpmB (E1B03_04495).
(9) 2-Phospho-D-glycerate <=> Phosphoenolpyruvate. 2-Phospho-D-glycerate <=> Phosphoenolpyruvate + H2O (R00658, EC 4.2.1.11). Catalysed by enolase 1/2/3: E1B03_21190.
(10) Phosphoenolpyruvate <=> Pyruvate. ATP + Pyruvate <=> ADP + Phosphoenolpyruvate (R00200, EC 2.7.1.40). Catalysed by pyruvate kinase: pykF (E1B03_12185), pyk (E1B03_15970).

[Lysine biosynthesis, succinyl-DAP pathway, aspartate => lysine (module M00016, complete in this genome)]
(1) L-Aspartate <=> 4-Phospho-L-aspartate. ATP + L-Aspartate <=> ADP + 4-Phospho-L-aspartate (R00480, EC 2.7.2.4). Catalysed by aspartate kinase: lysC (E1B03_02580), lysC (E1B03_14975); bifunctional aspartokinase / homoserine dehydrogenase 1: thrA (E1B03_04545); bifunctional aspartokinase / homoserine dehydrogenase 2: E1B03_02110.
(2) 4-Phospho-L-aspartate <=> L-Aspartate 4-semialdehyde. L-Aspartate 4-semialdehyde + Orthophosphate + NADP+ <=> 4-Phospho-L-aspartate + NADPH + H+ (R02291, EC 1.2.1.11). Catalysed by aspartate-semialdehyde dehydrogenase: asd (E1B03_24620).
(3) L-Aspartate 4-semialdehyde <=> (2S,4S)-4-Hydroxy-2,3,4,5-tetrahydrodipicolinate. L-Aspartate 4-semialdehyde + Pyruvate <=> (2S,4S)-4-Hydroxy-2,3,4,5-tetrahydrodipicolinate + H2O (R10147, EC 4.3.3.7). Catalysed by 4-hydroxy-tetrahydrodipicolinate synthase: E1B03_13130, dapA (E1B03_19360).
(4) (2S,4S)-4-Hydroxy-2,3,4,5-tetrahydrodipicolinate <=> 2,3,4,5-Tetrahydrodipicolinate. 2,3,4,5-Tetrahydrodipicolinate + NAD+ + H2O <=> (2S,4S)-4-Hydroxy-2,3,4,5-tetrahydrodipicolinate + NADH + H+ (R04198, EC 1.17.1.8). Catalysed by 4-hydroxy-tetrahydrodipicolinate reductase: dapB (E1B03_04700). Alternatively: 2,3,4,5-Tetrahydrodipicolinate + NADP+ + H2O <=> (2S,4S)-4-Hydroxy-2,3,4,5-tetrahydrodipicolinate + NADPH + H+ (R04199, EC 1.17.1.8). Catalysed by 4-hydroxy-tetrahydrodipicolinate reductase: dapB.
(5) 2,3,4,5-Tetrahydrodipicolinate <=> N-Succinyl-2-L-amino-6-oxoheptanedioate. Succinyl-CoA + 2,3,4,5-Tetrahydrodipicolinate + H2O <=> CoA + N-Succinyl-2-L-amino-6-oxoheptanedioate (R04365, EC 2.3.1.117). Catalysed by 2,3,4,5-tetrahydropyridine-2,6-dicarboxylate N-succinyltransferase: dapD (E1B03_05330).
(6) N-Succinyl-2-L-amino-6-oxoheptanedioate <=> N-Succinyl-LL-2,6-diaminoheptanedioate. N-Succinyl-LL-2,6-diaminoheptanedioate + 2-Oxoglutarate <=> N-Succinyl-2-L-amino-6-oxoheptanedioate + L-Glutamate (R04475, EC 2.6.1.17). Catalysed by acetylornithine/N-succinyldiaminopimelate aminotransferase: E1B03_24340.
(7) N-Succinyl-LL-2,6-diaminoheptanedioate <=> LL-2,6-Diaminoheptanedioate. N-Succinyl-LL-2,6-diaminoheptanedioate + H2O <=> Succinate + LL-2,6-Diaminoheptanedioate (R02734, EC 3.5.1.18). Catalysed by succinyl-diaminopimelate desuccinylase: dapE (E1B03_19325).
(8) LL-2,6-Diaminoheptanedioate <=> meso-2,6-Diaminoheptanedioate (R02735, EC 5.1.1.7). Catalysed by diaminopimelate epimerase: dapF (E1B03_01425).
(9) meso-2,6-Diaminoheptanedioate <=> L-Lysine. meso-2,6-Diaminoheptanedioate <=> L-Lysine + CO2 (R00451, EC 4.1.1.20). Catalysed by diaminopimelate decarboxylase: lysA (E1B03_21520).

[Methionine biosynthesis, aspartate => homoserine => methionine (module M00017, complete in this genome)]
(1) L-Aspartate <=> 4-Phospho-L-aspartate. Reaction R00480 (lysC, thrA, E1B03_02110), as in step 1 of module M00016.
(2) 4-Phospho-L-aspartate <=> L-Aspartate 4-semialdehyde. Reaction R02291 (asd), as in step 2 of module M00016.
(3) L-Aspartate 4-semialdehyde <=> L-Homoserine. L-Homoserine + NAD+ <=> L-Aspartate 4-semialdehyde + NADH + H+ (R01773, EC 1.1.1.3). Catalysed by bifunctional aspartokinase / homoserine dehydrogenase 1: thrA; bifunctional aspartokinase / homoserine dehydrogenase 2: E1B03_02110. Alternatively: L-Homoserine + NADP+ <=> L-Aspartate 4-semialdehyde + NADPH + H+ (R01775, EC 1.1.1.3). Catalysed by bifunctional aspartokinase / homoserine dehydrogenase 1: thrA; bifunctional aspartokinase / homoserine dehydrogenase 2: E1B03_02110.
(4) L-Homoserine <=> O-Succinyl-L-homoserine. Succinyl-CoA + L-Homoserine <=> CoA + O-Succinyl-L-homoserine (R01777, EC 2.3.1.46). Catalysed by homoserine O-succinyltransferase/O-acetyltransferase: metA (E1B03_02500).
(5) O-Succinyl-L-homoserine <=> L-Cystathionine. O-Succinyl-L-homoserine + L-Cysteine <=> L-Cystathionine + Succinate (R03260, EC 2.5.1.48). Catalysed by cystathionine gamma-synthase: metB (E1B03_02105).
(6) From the product of step 3: L-Homoserine <=> O-Phospho-L-homoserine. ATP + L-Homoserine <=> ADP + O-Phospho-L-homoserine (R01771, EC 2.7.1.39). Catalysed by homoserine kinase: thrB (E1B03_04550).
(7) O-Phospho-L-homoserine <=> L-Cystathionine. Reaction R13363. No gene is listed for this step.
(8) L-Cystathionine <=> L-Homocysteine. L-Cystathionine + H2O <=> L-Homocysteine + Ammonia + Pyruvate (R01286, EC 4.4.1.13). Catalysed by cysteine-S-conjugate beta-lyase: metC (E1B03_04170), metC (E1B03_22350); cysteine-S-conjugate beta-lyase: E1B03_06125, E1B03_12725.
(9) L-Homocysteine <=> L-Methionine. 5-Methyltetrahydrofolate + L-Homocysteine <=> Tetrahydrofolate + L-Methionine (R00946, EC 2.1.1.13). Catalysed by 5-methyltetrahydrofolate--homocysteine methyltransferase: metH (E1B03_02525). Alternatively: 5-Methyltetrahydropteroyltri-L-glutamate + L-Homocysteine <=> Tetrahydropteroyltri-L-glutamate + L-Methionine (R04405, EC 2.1.1.14). Catalysed by 5-methyltetrahydropteroyltriglutamate--homocysteine methyltransferase: metE (E1B03_01510).

[Cobalamin biosynthesis, cobyrinate a,c-diamide => cobalamin (module M00122, complete in this genome)]
(1) Cob(II)yrinate a,c diamide <=> Adenosyl cobyrinate a,c diamide. 2 ATP + 2 Cob(II)yrinate a,c diamide + [Reduced NADPH---hemoprotein reductase] <=> 2 Triphosphate + 2 Adenosyl cobyrinate a,c diamide + [Oxidized NADPH---hemoprotein reductase] (R12184, EC 2.5.1.17). Catalysed by cob(I)alamin adenosyltransferase: E1B03_22825; cob(I)alamin adenosyltransferase: cobO (E1B03_08785), cobO (E1B03_14335).
(2) Adenosyl cobyrinate a,c diamide <=> Adenosyl cobyrinate hexaamide. Adenosyl cobyrinate a,c diamide + 4 L-Glutamine + 4 ATP + 4 H2O <=> Adenosyl cobyrinate hexaamide + 4 L-Glutamate + 4 Orthophosphate + 4 ADP (R05225, EC 6.3.5.10). Catalysed by adenosylcobyric acid synthase: E1B03_16620.
(3) Adenosyl cobyrinate hexaamide <=> Adenosyl cobinamide. ATP + Adenosyl cobyrinate hexaamide + (R)-1-Aminopropan-2-ol <=> ADP + Orthophosphate + Adenosyl cobinamide (R07302, EC 6.3.1.10). Catalysed by adenosylcobinamide-phosphate synthase: E1B03_16695.
(4) Adenosyl cobinamide <=> Adenosyl cobinamide phosphate. Adenosyl cobinamide + ATP <=> Adenosyl cobinamide phosphate + ADP (R05221, EC 2.7.1.156). Catalysed by adenosylcobinamide kinase / adenosylcobinamide-phosphate guanylyltransferase: cobU (E1B03_16615). Alternatively: Adenosyl cobinamide + GTP <=> Adenosyl cobinamide phosphate + GDP (R06558, EC 2.7.1.156). Catalysed by adenosylcobinamide kinase / adenosylcobinamide-phosphate guanylyltransferase: cobU.
  Alternative to steps 3-4: Adenosyl cobyrinate hexaamide <=> Adenosyl cobinamide phosphate. Adenosyl cobyrinate hexaamide + D-1-Aminopropan-2-ol O-phosphate + ATP <=> Adenosyl cobinamide phosphate + ADP + Orthophosphate (R06529, EC 6.3.1.10). Catalysed by adenosylcobinamide-phosphate synthase: E1B03_16695.
(5) Adenosyl cobinamide phosphate <=> Adenosine-GDP-cobinamide. Adenosyl cobinamide phosphate + GTP <=> Adenosine-GDP-cobinamide + Diphosphate (R05222, EC 2.7.7.62). Catalysed by adenosylcobinamide kinase / adenosylcobinamide-phosphate guanylyltransferase: cobU.
(6) New starting compound: Dimethylbenzimidazole <=> N1-(5-Phospho-alpha-D-ribosyl)-5,6-dimethylbenzimidazole. Nicotinate D-ribonucleotide + Dimethylbenzimidazole <=> Nicotinate + N1-(5-Phospho-alpha-D-ribosyl)-5,6-dimethylbenzimidazole + H+ (R04148, EC 2.4.2.21). Catalysed by nicotinate-nucleotide--dimethylbenzimidazole phosphoribosyltransferase: cobT (E1B03_16605).
(7) N1-(5-Phospho-alpha-D-ribosyl)-5,6-dimethylbenzimidazole <=> alpha-Ribazole. N1-(5-Phospho-alpha-D-ribosyl)-5,6-dimethylbenzimidazole + H2O <=> alpha-Ribazole + Orthophosphate (R04594, EC 3.1.3.73). Catalysed by alpha-ribazole phosphatase: E1B03_08350.
(8) Adenosine-GDP-cobinamide + alpha-Ribazole <=> Cobamide coenzyme. Cobamide coenzyme + GMP <=> Adenosine-GDP-cobinamide + alpha-Ribazole (R05223, EC 2.7.8.26). Catalysed by adenosylcobinamide-GDP ribazoletransferase: cobS (E1B03_16610).

[Pimeloyl-ACP biosynthesis, BioC-BioH pathway, malonyl-ACP => pimeloyl-ACP (module M00572, complete in this genome)]
(1) Malonyl-[acyl-carrier protein] <=> Malonyl-[acp] methyl ester. S-Adenosyl-L-methionine + Malonyl-[acyl-carrier protein] <=> S-Adenosyl-L-homocysteine + Malonyl-[acp] methyl ester (R09543, EC 2.1.1.197). Catalysed by malonyl-CoA O-methyltransferase: bioC (E1B03_09075).
(2) Malonyl-[acp] methyl ester <=> 3-Ketoglutaryl-[acp] methyl ester. Malonyl-[acp] methyl ester + Malonyl-[acyl-carrier protein] <=> 3-Ketoglutaryl-[acp] methyl ester + CO2 + Acyl-carrier protein (R10115, EC 2.3.1.179, 2.3.1.41). Catalysed by 3-oxoacyl-[acyl-carrier-protein] synthase I: fabB; 3-oxoacyl-[acyl-carrier-protein] synthase II: fabF.
(3) 3-Ketoglutaryl-[acp] methyl ester <=> 3-Hydroxyglutaryl-[acp] methyl ester. 3-Ketoglutaryl-[acp] methyl ester + NADPH + H+ <=> 3-Hydroxyglutaryl-[acp] methyl ester + NADP+ (R10116, EC 1.1.1.100). Catalysed by 3-oxoacyl-[acyl-carrier protein] reductase: E1B03_06045, E1B03_09450, fabG, E1B03_15095.
(4) 3-Hydroxyglutaryl-[acp] methyl ester <=> Enoylglutaryl-[acp] methyl ester. 3-Hydroxyglutaryl-[acp] methyl ester <=> Enoylglutaryl-[acp] methyl ester + H2O (R10117, EC 4.2.1.59). Catalysed by 3-hydroxyacyl-[acyl-carrier-protein] dehydratase: fabZ.
(5) Enoylglutaryl-[acp] methyl ester <=> Glutaryl-[acp] methyl ester. Enoylglutaryl-[acp] methyl ester + NADPH + H+ <=> Glutaryl-[acp] methyl ester + NADP+ (R10118, EC 1.3.1.10). Catalysed by enoyl-[acyl-carrier protein] reductase I: fabI.
(6) Glutaryl-[acp] methyl ester <=> 3-Ketopimeloyl-[acp] methyl ester. Glutaryl-[acp] methyl ester + Malonyl-[acyl-carrier protein] <=> 3-Ketopimeloyl-[acp] methyl ester + CO2 + Acyl-carrier protein (R10119, EC 2.3.1.179, 2.3.1.41). Catalysed by 3-oxoacyl-[acyl-carrier-protein] synthase I: fabB; 3-oxoacyl-[acyl-carrier-protein] synthase II: fabF.
(7) 3-Ketopimeloyl-[acp] methyl ester <=> 3-Hydroxypimeloyl-[acp] methyl ester. 3-Ketopimeloyl-[acp] methyl ester + NADPH + H+ <=> 3-Hydroxypimeloyl-[acp] methyl ester + NADP+ (R10120, EC 1.1.1.100). Catalysed by 3-oxoacyl-[acyl-carrier protein] reductase: E1B03_06045, E1B03_09450, fabG, E1B03_15095.
(8) 3-Hydroxypimeloyl-[acp] methyl ester <=> Enoylpimeloyl-[acp] methyl ester. 3-Hydroxypimeloyl-[acp] methyl ester <=> Enoylpimeloyl-[acp] methyl ester + H2O (R10121, EC 4.2.1.59). Catalysed by 3-hydroxyacyl-[acyl-carrier-protein] dehydratase: fabZ.
(9) Enoylpimeloyl-[acp] methyl ester <=> Pimeloyl-[acyl-carrier protein] methyl ester. Enoylpimeloyl-[acp] methyl ester + NADPH + H+ <=> Pimeloyl-[acyl-carrier protein] methyl ester + NADP+ (R10122, EC 1.3.1.10). Catalysed by enoyl-[acyl-carrier protein] reductase I: fabI.
(10) Pimeloyl-[acyl-carrier protein] methyl ester <=> Pimeloyl-[acyl-carrier protein]. Pimeloyl-[acyl-carrier protein] methyl ester + H2O <=> Pimeloyl-[acyl-carrier protein] + Methanol (R09725, EC 3.1.1.85). Catalysed by pimeloyl-[acyl-carrier protein] methyl ester esterase: bioH (E1B03_24540).

[Riboflavin biosynthesis, plants and bacteria, GTP => riboflavin/FMN/FAD (module M00125, complete in this genome)]
(1) GTP <=> 2,5-Diamino-6-(5-phospho-D-ribosylamino)pyrimidin-4(3H)-one. GTP + 4 H2O <=> Formate + 2,5-Diamino-6-(5-phospho-D-ribosylamino)pyrimidin-4(3H)-one + 2 Orthophosphate (R00425, EC 3.5.4.25). Catalysed by GTP cyclohydrolase II: ribA (E1B03_14295).
(2) 2,5-Diamino-6-(5-phospho-D-ribosylamino)pyrimidin-4(3H)-one <=> 5-Amino-6-(5'-phosphoribosylamino)uracil. 2,5-Diamino-6-(5-phospho-D-ribosylamino)pyrimidin-4(3H)-one + H2O <=> 5-Amino-6-(5'-phosphoribosylamino)uracil + Ammonia (R03459, EC 3.5.4.26). Catalysed by diaminohydroxyphosphoribosylaminopyrimidine deaminase / 5-amino-6-(5-phosphoribosylamino)uracil reductase: ribD (E1B03_06785).
(3) 5-Amino-6-(5'-phosphoribosylamino)uracil <=> 5-Amino-6-(5'-phospho-D-ribitylamino)uracil. 5-Amino-6-(5'-phospho-D-ribitylamino)uracil + NADP+ <=> 5-Amino-6-(5'-phosphoribosylamino)uracil + NADPH + H+ (R03458, EC 1.1.1.193). Catalysed by diaminohydroxyphosphoribosylaminopyrimidine deaminase / 5-amino-6-(5-phosphoribosylamino)uracil reductase: ribD.
(4) 5-Amino-6-(5'-phospho-D-ribitylamino)uracil <=> 5-Amino-6-(1-D-ribitylamino)uracil. 5-Amino-6-(5'-phospho-D-ribitylamino)uracil + H2O <=> 5-Amino-6-(1-D-ribitylamino)uracil + Orthophosphate (R07280, EC 3.1.3.104). Catalysed by FMN hydrolase / 5-amino-6-(5-phospho-D-ribitylamino)uracil phosphatase: E1B03_09435; FMN hydrolase / 5-amino-6-(5-phospho-D-ribitylamino)uracil phosphatase: yigB (E1B03_01440).
(5) New starting compound: D-Ribulose 5-phosphate <=> L-3,4-Dihydroxybutan-2-one 4-phosphate. D-Ribulose 5-phosphate <=> L-3,4-Dihydroxybutan-2-one 4-phosphate + Formate (R07281, EC 4.1.99.12). Catalysed by 3,4-dihydroxy 2-butanone 4-phosphate synthase: ribB (E1B03_22530).
